Toluene degradation - Synechocystis sp. IPPAS B-1465
KEGG pathway syo00623
Organism: Synechocystis sp. IPPAS B-1465 (Prokaryotes > Bacteria > Cyanobacteriota > Synechocystis)
Projected from a reference pathway through KEGG orthologs, so not all of it need apply to this organism.
Class: Metabolism > Xenobiotics biodegradation and metabolism

## Reactions
* 3-Chloro-2-methyldienelactone => 3-Chloro-2-methylmaleylacetate. 3-Chloro-2-methyldienelactone + H2O <=> 3-Chloro-2-methylmaleylacetate (R09220, EC 3.1.1.45). Catalysed by carboxymethylenebutenolidase: C7I86_03175.
* 2-Chloro-5-methyl-cis-dienelactone => 2-Chloro-5-methylmaleylacetate. 2-Chloro-5-methyl-cis-dienelactone + H2O <=> 2-Chloro-5-methylmaleylacetate (R09222, EC 3.1.1.45). Catalysed by carboxymethylenebutenolidase: C7I86_03175.
